One subsystem of JB_bin_2_pep (JianfengLiu1/Biohydrogen_GEMs_iMeta), a genome-scale metabolic model of an organism or community that the file does not name: 64 reactions and 28 genes.
The model file names no subsystems; reactions are grouped by the subsystem or pathway that their identifiers have in BiGG, VMH, KEGG or MetaCyc, so a group may be only a fragment of its pathway.

reaction | equation | compartment | EC | gene rule | PMID
ATP amine hydrolysis (spontaneous) | ATP + H2O + H+ -> ITP + Ammonium | cytosol | 3.5.4.17, 3.5.4.18 | none (spontaneous) | -
Nucleoside-triphosphatase (ITP) | H2O + ITP -> H+ + IDP + Phosphate | cytosol | 3.6.1.5 | JB_bin_2_GM000318 | -
Nucleoside triphosphate pyrophosphorylase (itp) | H2O + ITP -> H+ + IMP + Diphosphate | cytosol | 3.6.1.-, 3.6.1.8, 3.6.1.9 | JB_bin_2_GM000734 or JB_bin_2_GM001037 | -
Cytosine deaminase | Cytosine + H2O + H+ -> Ammonium + Uracil | cytosol | 3.5.4.1 | JB_bin_2_GM001436 | -
Deoxyuridine phosphorylase | Deoxyuridine + Phosphate <-> 2-Deoxy-D-ribose 1-phosphate + Uracil | cytosol | 2.4.2.1, 2.4.2.2, 2.4.2.3, 2.4.2.4 | JB_bin_2_GM000770 or JB_bin_2_GM001114 | -
Purine-nucleoside phosphorylase (Deoxyadenosine) | Deoxyadenosine + Phosphate <-> 2-Deoxy-D-ribose 1-phosphate + Adenine | cytosol | 2.4.2.1 | - | -
Purine-nucleoside phosphorylase (Deoxyinosine) | Deoxyinosine + Phosphate <-> 2-Deoxy-D-ribose 1-phosphate + Hypoxanthine | cytosol | 2.4.2.1, 2.4.2.4 | - | -
Thymidine phosphorylase | Phosphate + Thymidine <-> 2-Deoxy-D-ribose 1-phosphate + Thymine | cytosol | 2.4.2.2, 2.4.2.4 | JB_bin_2_GM000770 | -
Hypoxanthine phosphoribosyltransferase (Hypoxanthine) | Hypoxanthine + 5-Phospho-alpha-D-ribose 1-diphosphate -> IMP + Diphosphate | cytosol | 2.4.2.8 | JB_bin_2_GM001265 | -
Pyrimidine-nucleoside phosphorylase (uracil) | Phosphate + Uridine <-> Alpha-D-Ribose 1-phosphate + Uracil | cytosol | 2.4.2.2, 2.4.2.3 | JB_bin_2_GM000770 or JB_bin_2_GM001114 | -
Purine-nucleoside phosphorylase (Guanosine) | Guanosine + Phosphate <-> Guanine + Alpha-D-Ribose 1-phosphate | cytosol | 2.4.2.1, 2.4.2.15 | - | -
Guanine phosphoribosyltransferase | Guanine + 5-Phospho-alpha-D-ribose 1-diphosphate -> GMP + Diphosphate | cytosol | 2.4.2.22, 2.4.2.7, 2.4.2.8 | JB_bin_2_GM001265 | -
Guanylate kinase (GMP:ATP) | ATP + GMP <-> ADP + GDP | cytosol | 2.7.4.8 | JB_bin_2_GM000799 | -
5'-nucleotidase (GMP) | GMP + H2O -> Guanosine + Phosphate | cytosol | 3.1.3.5 | JB_bin_2_GM000538 | -
Uracil phosphoribosyltransferase | 5-Phospho-alpha-D-ribose 1-diphosphate + Uracil -> Diphosphate + UMP | cytosol | 2.4.2.9 | JB_bin_2_GM000385 | -
5'-nucleotidase (UMP) | H2O + UMP -> Phosphate + Uridine | cytosol | 3.1.3.5 | JB_bin_2_GM000538 | -
Uridine kinase  ATPUridine | ATP + Uridine -> ADP + H+ + UMP | cytosol | 2.7.1.213, 2.7.1.48 | JB_bin_2_GM001034 | -
UMP kinase | ATP + UMP <-> ADP + UDP | cytosol | 2.7.4.14, 2.7.4.22, 2.7.4.4 | JB_bin_2_GM000933 or JB_bin_2_GM001542 | -
Uridine kinase (GTP:Uridine) | GTP + Uridine -> GDP + H+ + UMP | cytosol | 2.7.1.48 | JB_bin_2_GM001034 | -
Cytidylate kinase (CMP) | ATP + CMP <-> ADP + CDP | cytosol | 2.7.4.14, 2.7.4.25 | JB_bin_2_GM000933 | -
Diguanylate cyclase | 2 GTP -> Cyclic diguanosine monophosphate + 2 Diphosphate | cytosol | - | JB_bin_2_GM000297 or JB_bin_2_GM001445 or JB_bin_2_GM001446 | -
GTP amine hydrolysis (spontaneous) | GTP + H2O + H+ -> Ammonium + XTP | cytosol | - | none (spontaneous) | -
Nucleoside triphosphate pyrophosphorylase (xtp) | H2O + XTP -> H+ + Diphosphate + Xanthosine 5'-phosphate | cytosol | 3.6.1.-, 3.6.1.66 | JB_bin_2_GM000734 | -
Linear diguanylate phosphodiesterase | 5-Phosphoguanylyl(3->5)guanosine + H2O -> 2 GMP + H+ | cytosol | - | - | -
Nucleoside-diphosphate kinase (ATP:GDP) | ATP + GDP <-> ADP + GTP | cytosol | 2.7.4.6 | - | -
Nucleoside-diphosphate kinase (ATP:UDP) | ATP + UDP <-> ADP + UTP | cytosol | 2.7.4.6 | - | -
Nucleoside triphosphate pyrophosphorylase (utp) | H2O + UTP -> H+ + Diphosphate + UMP | cytosol | 3.6.1.8, 3.6.1.9 | JB_bin_2_GM000197 or JB_bin_2_GM001037 | -
Ribonucleoside triphosphate reductase  UTP | Reduced thioredoxin + UTP -> DUTP + H2O + Oxidized thioredoxin | cytosol | 1.17.4.2 | JB_bin_2_GM000159 | -
Nicotinate-nucleotide adenylyltransferase | ATP + H+ + Nicotinate D-ribonucleotide <-> Deamino-NAD+ + Diphosphate | cytosol | 2.7.7.1, 2.7.7.18 | JB_bin_2_GM001325 | -
5'-nucleotidase (dUMP) | DUMP + H2O -> Deoxyuridine + Phosphate | cytosol | 3.1.3.5, 3.1.3.89 | JB_bin_2_GM000514 | -
5'-nucleotidase (CMP) | CMP + H2O -> Cytidine + Phosphate | cytosol | 3.1.3.5, 3.1.3.91 | JB_bin_2_GM000538 | -
Cytidine deaminase | Cytidine + H2O + H+ -> Ammonium + Uridine | cytosol | 3.5.4.5 | JB_bin_2_GM000771 | -
ATP:cytidine 5'-phosphotransferase | ATP + Cytidine -> ADP + CMP + H+ | cytosol | 2.7.1.213, 2.7.1.48 | JB_bin_2_GM001034 | -
Cytidine kinase (GTP) | Cytidine + GTP -> CMP + GDP + H+ | cytosol | 2.7.1.213, 2.7.1.48 | JB_bin_2_GM001034 | -
5'-nucleotidase (AMP) | AMP + H2O -> Adenosine + Phosphate | cytosol | 3.1.3.5 | JB_bin_2_GM000538 | -
Nucleoside-triphosphatase (GTP) | GTP + H2O -> GDP + H+ + Phosphate | cytosol | 3.6.1.15, 3.6.1.5, 3.6.5.1, 3.6.5.2, 3.6.5.3, 3.6.5.4, 3.6.5.5, 3.6.5.6 | JB_bin_2_GM000318 or JB_bin_2_GM001008 or JB_bin_2_GM001647 or (JB_bin_2_GM001487 and JB_bin_2_GM001647 and JB_bin_2_GM001648) | -
Nucleoside-triphosphatase (CTP) | CTP + H2O -> CDP + H+ + Phosphate | cytosol | 3.6.1.15, 3.6.1.5 | JB_bin_2_GM000318 or JB_bin_2_GM000734 | -
Nucleoside triphosphate pyrophosphorylase (gtp) | GTP + H2O -> GMP + H+ + Diphosphate | cytosol | 3.6.1.-, 3.6.1.8, 3.6.1.9 | JB_bin_2_GM001037 | -
Nucleoside triphosphate pyrophosphorylase (ctp) | CTP + H2O -> CMP + H+ + Diphosphate | cytosol | 3.6.1.65, 3.6.1.8, 3.6.1.9 | JB_bin_2_GM001037 | -
Nucleoside triphosphate pyrophosphorylase (atp) | ATP + H2O -> AMP + H+ + Diphosphate | cytosol | 3.6.1.8, 3.6.1.9 | JB_bin_2_GM001037 | -
Nucleoside triphosphate pyrophosphorylase (dttp) | DTTP + H2O -> DTMP + H+ + Diphosphate | cytosol | 3.6.1.19, 3.6.1.9 | JB_bin_2_GM000197 or JB_bin_2_GM001037 | -
DTMP kinase | ATP + DTMP <-> ADP + DTDP | cytosol | 2.7.4.12, 2.7.4.13, 2.7.4.9 | JB_bin_2_GM001092 | -
5'-nucleotidase (dTMP) | DTMP + H2O -> Phosphate + Thymidine | cytosol | 3.1.3.35, 3.1.3.5, 3.1.3.89 | JB_bin_2_GM000514 | -
Pyruvate kinase(2) | H+ + Phosphoenolpyruvate + UDP -> Pyruvate + UTP | cytosol | 2.7.1.40 | - | -
Ribonucleoside triphosphate reductase  ATP | ATP + Reduced thioredoxin -> DATP + H2O + Oxidized thioredoxin | cytosol | 1.17.4.2 | JB_bin_2_GM000159 | -
DATP amine hydrolysis (spontaneous) | DATP + H2O + H+ -> DITP(4-) + Ammonium | cytosol | - | none (spontaneous) | -
Nucleoside triphosphate pyrophosphorylase (ditp) | DITP(4-) + H2O -> DIMP C10H12N4O7P + H+ + Diphosphate | cytosol | 3.6.1.-, 3.6.1.66 | JB_bin_2_GM000734 or JB_bin_2_GM001037 | -
5'-nucleotidase (dIMP) | DIMP C10H12N4O7P + H2O -> Deoxyinosine + Phosphate | cytosol | - | JB_bin_2_GM000514 | -
Nucleoside triphosphate pyrophosphorylase (datp) | DATP + H2O -> DAMP + H+ + Diphosphate | cytosol | 3.6.1.19, 3.6.1.9 | JB_bin_2_GM001037 | -
Deoxyadenylate kinase | ATP + DAMP <-> ADP + DADP | cytosol | 2.7.4.11, 2.7.4.13, 2.7.4.3 | - | -
5'-nucleotidase (dAMP) | DAMP + H2O -> Deoxyadenosine + Phosphate | cytosol | 3.1.3.5, 3.1.3.89 | JB_bin_2_GM000514 | -
Ribonucleoside triphosphate reductase  GTP | GTP + Reduced thioredoxin -> DGTP + H2O + Oxidized thioredoxin | cytosol | 1.17.4.2 | JB_bin_2_GM000159 | -
Nucleoside triphosphate pyrophosphorylase (dgtp) | DGTP + H2O -> DGMP + H+ + Diphosphate | cytosol | 3.6.1.-, 3.6.1.19, 3.6.1.9 | JB_bin_2_GM001037 | -
Deoxyguanylate kinase (dGMP:ATP) | ATP + DGMP <-> ADP + DGDP | cytosol | 2.7.4.12, 2.7.4.13, 2.7.4.8 | JB_bin_2_GM000799 | -
5'-nucleotidase (dGMP) | DGMP + H2O -> Deoxyguanosine + Phosphate | cytosol | 3.1.3.5, 3.1.3.89 | JB_bin_2_GM000514 | -
Nucleoside triphosphate tripolyhydrolase | DGTP + H2O -> Deoxyguanosine + Inorganic triphosphate | cytosol | 3.1.5.1 | JB_bin_2_GM001301 | -
Ribonucleoside triphosphate reductase  CTP | CTP + Reduced thioredoxin -> DCTP + H2O + Oxidized thioredoxin | cytosol | 1.17.4.2 | JB_bin_2_GM000159 | -
Nucleoside triphosphate pyrophosphorylase (dctp) | DCTP + H2O -> DCMP + H+ + Diphosphate | cytosol | 3.6.1.12, 3.6.1.65, 3.6.1.9 | JB_bin_2_GM001037 | -
Cytidylate kinase (dCMP) | ATP + DCMP <-> ADP + DCDP | cytosol | 2.7.4.13, 2.7.4.14, 2.7.4.25 | JB_bin_2_GM000933 | -
5'-nucleotidase (dCMP) | DCMP + H2O -> Deoxycytidine + Phosphate | cytosol | 3.1.3.5, 3.1.3.89 | JB_bin_2_GM000514 | -
Deoxycytidine deaminase | Deoxycytidine + H2O + H+ -> Deoxyuridine + Ammonium | cytosol | 3.5.4.5 | JB_bin_2_GM000771 | -
Thymidylate synthase | DUMP + 5,10-Methylenetetrahydrofolate -> 7,8-Dihydrofolate + DTMP | cytosol | 2.1.1.45 | JB_bin_2_GM001730 | -
Uridylate kinase (dUMP) | ATP + DUMP <-> ADP + DUDP | cytosol | 2.7.4.13, 2.7.4.4, 2.7.4.9 | JB_bin_2_GM000933 or JB_bin_2_GM001542 | -
Ribonucleoside-diphosphate reductase (UDP) | Reduced thioredoxin + UDP -> DUDP + H2O + Oxidized thioredoxin | cytosol | 1.17.4.1 | - | -

Genes: JB_bin_2_GM001436, JB_bin_2_GM000771, JB_bin_2_GM001034, JB_bin_2_GM000933, JB_bin_2_GM000799, JB_bin_2_GM000297, JB_bin_2_GM001445, JB_bin_2_GM001446, JB_bin_2_GM001092, JB_bin_2_GM000770, JB_bin_2_GM001114, JB_bin_2_GM001265, JB_bin_2_GM001325, JB_bin_2_GM000514, JB_bin_2_GM000538, JB_bin_2_GM000318, JB_bin_2_GM001008, JB_bin_2_GM001647, JB_bin_2_GM001487, JB_bin_2_GM001648, JB_bin_2_GM000734, JB_bin_2_GM001037, JB_bin_2_GM000197, JB_bin_2_GM001301, JB_bin_2_GM000159, JB_bin_2_GM001730, JB_bin_2_GM001542, JB_bin_2_GM000385

Subsystem: Nucleotide Salvage Pathway